Nitrogen metabolism in an organism or community that the file does not name
Subsystem of lane122s000601_bin.6.o (franciscozorrilla/soil_auxo), a genome-scale metabolic model of an organism or community that the file does not name. It holds 6 reactions and 2 genes.
The model file names no subsystems; reactions are grouped by the subsystem or pathway that their identifiers have in BiGG, VMH, KEGG or MetaCyc, so a group may be only a fragment of its pathway.

reaction | equation | compartment | EC | gene rule | PMID
ALLTN: Allantoinase | Allantoin + H2O -> Allantoate + H+ | cytosol | 3.5.2.5 | k141_539683_flag_1_multi_4_0000_len_1562_2 | -
NO3R1bpp: Nitrate reductase (Ubiquinol-8) | Nitrate [periplasm] + Ubiquinol-8 [cytosol] -> H2O [periplasm] + Nitrite [periplasm] + Ubiquinone-8 [cytosol] | several | - | - | -
NTRIR3pp: Nitrite Reductase (Ubiquinole-8, periplasm) | 2 H+ [periplasm] + Nitrite [periplasm] + 3 Ubiquinol-8 [cytosol] -> 2 H2O [periplasm] + Ammonium [periplasm] + 3 Ubiquinone-8 [cytosol] | several | - | - | -
UGLYCH: Ureidoglycolate hydrolase | H2O + 2 H+ + (-)-Ureidoglycolate -> CO2 + Glyoxylate + 2 Ammonium | cytosol | 3.5.1.116, 3.5.3.19 | - | -
UREASE: Urea carboxylase | ATP + Bicarbonate + Urea <-> ADP + Allophanate + H+ + Phosphate | cytosol | 6.3.4.6 | k141_212074_flag_1_multi_4_2387_len_6450_5 | -
ALPHNH: Allophanate hydrolase | Allophanate + H2O + 3 H+ -> 2 CO2 + 2 Ammonium | cytosol | 3.5.1.54 | k141_212074_flag_1_multi_4_2387_len_6450_5 | -